TBE6-bin-02_model_KBase_model (celawson87/reverseEcology): Reactions with no subsystem (part 1 of 2)
Organism: an organism or community that the file does not name
223 reactions and 234 genes.

1. FACOAL160(ISO) (rxn05250_c0), EC 6.2.1.3
   ATP + CoA + fa6 → PPi + AMP + fa6coa  (cytosol_0)
   Genes: TBE6-bin-02.genome.CDS.6096 or TBE6-bin-02.genome.CDS.5591 or TBE6-bin-02.genome.CDS.4670

2. isohexadecanoyl-1-acylglycerol-3-phosphate O-acyltransferase (rxn10219_c0), EC 2.3.1.51
   fa6coa + 1-isohexadecanoyl-sn-glycerol 3-phosphate → CoA + H+ + 1,2-diisohexadecanoyl-sn-glycerol 3-phosphate  (cytosol_0)
   Genes: TBE6-bin-02.genome.CDS.3764 or TBE6-bin-02.genome.CDS.5752 or TBE6-bin-02.genome.CDS.3186

3. isohexadecanoyl-phosphatidate cytidylyltransferase (rxn10225_c0), EC 2.7.7.41
   CTP + 1,2-diisohexadecanoyl-sn-glycerol 3-phosphate ⇌ PPi + H+ + CDP-1,2-diisohexadecanoylglycerol  (cytosol_0)
   Genes: TBE6-bin-02.genome.CDS.4966

4. isohexadecanoyl-CDPdiacylglycerol:sn-glycerol-3-phosphate 3-phosphatidyltransferase (rxn10264_c0), EC 2.7.8.5
   Glycerol-3-phosphate + CDP-1,2-diisohexadecanoylglycerol ⇌ CMP + Diisohexadecanoylphosphatidylglycerophosphate  (cytosol_0)
   Genes: TBE6-bin-02.genome.CDS.5972 or TBE6-bin-02.genome.CDS.5971

5. 14-methyl-pentadecanoyl-ACP:[acyl-carrier-protein] transferase (rxn05456_c0), EC 2.3.1.0
   CoA + 2 H+ + 14-methyl-pentadecanoyl-ACP ⇌ fa6coa + ACP  (cytosol_0)
   Genes: TBE6-bin-02.genome.CDS.3279

6. Acyl carrier protein acetyltransferase (rxn05457_c0)
   CoA + Myristoyl-ACP ⇌ Myristoyl-CoA + ACP  (cytosol_0)
   Genes: TBE6-bin-02.genome.CDS.3279

7. myristoyl-1-acylglycerol-3-phosphate O-acyltransferase (rxn10212_c0), EC 2.3.1.51
   H+ + Myristoyl-CoA + 1-tetradecanoyl-sn-glycerol 3-phosphate → CoA + 1,2-ditetradecanoyl-sn-glycerol 3-phosphate  (cytosol_0)
   Genes: TBE6-bin-02.genome.CDS.3764 or TBE6-bin-02.genome.CDS.5752 or TBE6-bin-02.genome.CDS.3186

8. CDP-diacylglycerol synthetase (n-C14:0) (rxn08307_c0), EC 2.7.7.41
   CTP + 1,2-ditetradecanoyl-sn-glycerol 3-phosphate ⇌ PPi + H+ + CDP-1,2-ditetradecanoylglycerol  (cytosol_0)
   Genes: TBE6-bin-02.genome.CDS.4966

9. Phosphatidylglycerol synthase (n-C14:0) (rxn09109_c0), EC 2.7.8.5
   Glycerol-3-phosphate + CDP-1,2-ditetradecanoylglycerol ⇌ CMP + Phosphatidylglycerophosphate ditetradecanoyl  (cytosol_0)
   Genes: TBE6-bin-02.genome.CDS.5972 or TBE6-bin-02.genome.CDS.5971

10. stearyl-ACP:[acyl-carrier-protein] transferase (rxn05459_c0), EC 2.3.1.3
   CoA + H+ + Octodecanoyl-ACP ⇌ strcoa + ACP  (cytosol_0)
   Genes: TBE6-bin-02.genome.CDS.3279

11. stearoyl-1-acylglycerol-3-phosphate O-acyltransferase (rxn10213_c0), EC 2.3.1.51
   H+ + strcoa + 1-octadecanoyl-sn-glycerol 3-phosphate → CoA + 1,2-dioctadecanoyl-sn-glycerol 3-phosphate  (cytosol_0)
   Genes: TBE6-bin-02.genome.CDS.3764 or TBE6-bin-02.genome.CDS.5752 or TBE6-bin-02.genome.CDS.3186

12. CDP-diacylglycerol synthetase (n-C18:0) (rxn08311_c0), EC 2.7.7.41
   CTP + 1,2-dioctadecanoyl-sn-glycerol 3-phosphate ⇌ PPi + H+ + CDP-1,2-dioctadecanoylglycerol  (cytosol_0)
   Genes: TBE6-bin-02.genome.CDS.4966

13. Phosphatidylglycerol synthase (n-C18:0) (rxn09113_c0), EC 2.7.8.5
   Glycerol-3-phosphate + CDP-1,2-dioctadecanoylglycerol ⇌ CMP + Phosphatidylglycerophosphate dioctadecanoyl  (cytosol_0)
   Genes: TBE6-bin-02.genome.CDS.5971 or TBE6-bin-02.genome.CDS.5972

14. 13-methyl-tetra-decanoyl-ACP:[acyl-carrier-protein] transferase (rxn05453_c0), EC 2.3.1.0
   CoA + 2 H+ + 13-methyl-tetra-decanoyl-ACP ⇌ fa3coa + ACP  (cytosol_0)
   Genes: TBE6-bin-02.genome.CDS.3279

15. isopentadecanoyl-1-acylglycerol-3-phosphate O-acyltransferase (rxn10217_c0), EC 2.3.1.51
   fa3coa + 1-isopentadecanoyl-sn-glycerol 3-phosphate → CoA + H+ + 1,2-diisopentadecanoyl-sn-glycerol 3-phosphate  (cytosol_0)
   Genes: TBE6-bin-02.genome.CDS.5752 or TBE6-bin-02.genome.CDS.3764 or TBE6-bin-02.genome.CDS.3186

16. isopentadecanoyl-phosphatidate cytidylyltransferase (rxn10223_c0), EC 2.7.7.41
   CTP + 1,2-diisopentadecanoyl-sn-glycerol 3-phosphate ⇌ PPi + H+ + CDP-1,2-diisopentadecanoylglycerol  (cytosol_0)
   Genes: TBE6-bin-02.genome.CDS.4966

17. isopentadecanoyl-CDPdiacylglycerol:sn-glycerol-3-phosphate 3-phosphatidyltransferase (rxn10262_c0), EC 2.7.8.5
   Glycerol-3-phosphate + CDP-1,2-diisopentadecanoylglycerol ⇌ CMP + Diisopentadecanoylphosphatidylglycerophosphate  (cytosol_0)
   Genes: TBE6-bin-02.genome.CDS.5972 or TBE6-bin-02.genome.CDS.5971

18. 2-methylbutanoyl-CoA:[acyl-carrier-protein] transferase (rxn05358_c0), EC 2.3.1.0
   2-Methylbutyryl-CoA + ACP ⇌ CoA + H+ + 2-methylbutyryl-ACP  (cytosol_0)
   Genes: TBE6-bin-02.genome.CDS.3279

19. 4-methyl-3-oxo-hexanoyl-ACP:malonyl-[acyl-carrier-protein] C-acyltransferase (decarboxylating) (rxn05359_c0), EC 2.3.1.0
   Malonyl-acyl-carrierprotein- + 2-methylbutyryl-ACP → CO2 + ACP + 4-methyl-3-oxo-hexanoyl-ACP  (cytosol_0)
   Genes: (TBE6-bin-02.genome.CDS.3673 or TBE6-bin-02.genome.CDS.3277) and (TBE6-bin-02.genome.CDS.4529 or TBE6-bin-02.genome.CDS.4018 or TBE6-bin-02.genome.CDS.5835)

20. 2-methylpropionyl-CoA:[acyl-carrier-protein] transferase (rxn05408_c0), EC 2.3.1.0
   Isobutyryl-CoA + ACP ⇌ CoA + H+ + isobutyryl-ACP  (cytosol_0)
   Genes: TBE6-bin-02.genome.CDS.3279

21. 2-methylpropionyl-ACP:malonyl-[acyl-carrier-protein] C-acyltransferase (decarboxylating) (rxn05409_c0), EC 2.3.1.0
   Malonyl-acyl-carrierprotein- + isobutyryl-ACP → CO2 + ACP + 4-methyl-3-oxo-pentanoyl-ACP  (cytosol_0)
   Genes: (TBE6-bin-02.genome.CDS.4529 or TBE6-bin-02.genome.CDS.5835 or TBE6-bin-02.genome.CDS.4018) and (TBE6-bin-02.genome.CDS.3277 or TBE6-bin-02.genome.CDS.3673)

22. 14-methyl-hexa-decanoyl-ACP:[acyl-carrier-protein] transferase (rxn05452_c0), EC 2.3.1.0
   CoA + 2 H+ + 14-methyl-hexa-decanoyl-ACP ⇌ fa12coa + ACP  (cytosol_0)
   Genes: TBE6-bin-02.genome.CDS.3279

23. anteisoheptadecanoyl-1-acylglycerol-3-phosphate O-acyltransferase (rxn10215_c0), EC 2.3.1.51
   fa12coa + 1-anteisoheptadecanoyl-sn-glycerol 3-phosphate → CoA + H+ + 1,2-dianteisoheptadecanoyl-sn-glycerol 3-phosphate  (cytosol_0)
   Genes: TBE6-bin-02.genome.CDS.3764 or TBE6-bin-02.genome.CDS.5752 or TBE6-bin-02.genome.CDS.3186

24. anteisoheptadecanoyl-phosphatidate cytidylyltransferase (rxn10221_c0), EC 2.7.7.41
   CTP + 1,2-dianteisoheptadecanoyl-sn-glycerol 3-phosphate ⇌ PPi + H+ + CDP-1,2-dianteisoheptadecanoylglycerol  (cytosol_0)
   Genes: TBE6-bin-02.genome.CDS.4966

25. anteisoheptadecanoyl-CDPdiacylglycerol:sn-glycerol-3-phosphate 3-phosphatidyltransferase (rxn10260_c0), EC 2.7.8.5
   Glycerol-3-phosphate + CDP-1,2-dianteisoheptadecanoylglycerol ⇌ CMP + Dianteisoheptadecanoylphosphatidylglycerophosphate  (cytosol_0)
   Genes: TBE6-bin-02.genome.CDS.5971 or TBE6-bin-02.genome.CDS.5972

26. 12-methyl-tetra-decanoyl-ACP:[acyl-carrier-protein] transferase (rxn05451_c0), EC 2.3.1.0
   CoA + 2 H+ + 12-methyl-tetra-decanoyl-ACP ⇌ fa4coa + ACP  (cytosol_0)
   Genes: TBE6-bin-02.genome.CDS.3279

27. anteisopentadecanoyl-1-acylglycerol-3-phosphate O-acyltransferase (rxn10218_c0), EC 2.3.1.51
   fa4coa + 1-anteisopentadecanoyl-sn-glycerol 3-phosphate → CoA + H+ + 1,2-dianteisopentadecanoyl-sn-glycerol 3-phosphate  (cytosol_0)
   Genes: TBE6-bin-02.genome.CDS.3764 or TBE6-bin-02.genome.CDS.5752 or TBE6-bin-02.genome.CDS.3186

28. anteisopentadecanoyl-phosphatidate cytidylyltransferase (rxn10224_c0), EC 2.7.7.41
   CTP + 1,2-dianteisopentadecanoyl-sn-glycerol 3-phosphate ⇌ PPi + H+ + CDP-1,2-dianteisopentadecanoylglycerol  (cytosol_0)
   Genes: TBE6-bin-02.genome.CDS.4966

29. anteisopentadecanoyl-CDPdiacylglycerol:sn-glycerol-3-phosphate 3-phosphatidyltransferase (rxn10263_c0), EC 2.7.8.5
   Glycerol-3-phosphate + CDP-1,2-dianteisopentadecanoylglycerol ⇌ CMP + Dianteisopentadecanoylphosphatidylglycerophosphate  (cytosol_0)
   Genes: TBE6-bin-02.genome.CDS.5971 or TBE6-bin-02.genome.CDS.5972

30. 12-methyl-tridecanoyl-ACP:[acyl-carrier-protein] transferase (rxn05455_c0), EC 2.3.1.0
   CoA + 2 H+ + 12-methyl-tridecanoyl-ACP ⇌ fa1coa + ACP  (cytosol_0)
   Genes: TBE6-bin-02.genome.CDS.3279

31. isotetradecanoyl-1-acylglycerol-3-phosphate O-acyltransferase (rxn10216_c0), EC 2.3.1.51
   fa1coa + 1-isotetradecanoyl-sn-glycerol 3-phosphate → CoA + H+ + 1,2-diisotetradecanoyl-sn-glycerol 3-phosphate  (cytosol_0)
   Genes: TBE6-bin-02.genome.CDS.3764 or TBE6-bin-02.genome.CDS.5752 or TBE6-bin-02.genome.CDS.3186

32. isotetradecanoyl-phosphatidate cytidylyltransferase (rxn10222_c0), EC 2.7.7.41
   CTP + 1,2-diisotetradecanoyl-sn-glycerol 3-phosphate ⇌ PPi + H+ + CDP-1,2-diisotetradecanoylglycerol  (cytosol_0)
   Genes: TBE6-bin-02.genome.CDS.4966

33. isotetradecanoyl-CDPdiacylglycerol:sn-glycerol-3-phosphate 3-phosphatidyltransferase (rxn10261_c0), EC 2.7.8.5
   Glycerol-3-phosphate + CDP-1,2-diisotetradecanoylglycerol ⇌ CMP + Diisotetradecanoylphosphatidylglycerophosphate  (cytosol_0)
   Genes: TBE6-bin-02.genome.CDS.5972 or TBE6-bin-02.genome.CDS.5971

34. 15-methyl-hexa-decanoyl-ACP:[acyl-carrier-protein] transferase (rxn05454_c0), EC 2.3.1.0
   CoA + 2 H+ + 15-methyl-hexa-decanoyl-ACP ⇌ fa11coa + ACP  (cytosol_0)
   Genes: TBE6-bin-02.genome.CDS.3279

35. isoheptadecanoyl-1-acylglycerol-3-phosphate O-acyltransferase (rxn10214_c0), EC 2.3.1.51
   fa11coa + 1-isoheptadecanoyl-sn-glycerol 3-phosphate → CoA + H+ + 1,2-diisoheptadecanoyl-sn-glycerol 3-phosphate  (cytosol_0)
   Genes: TBE6-bin-02.genome.CDS.3764 or TBE6-bin-02.genome.CDS.5752 or TBE6-bin-02.genome.CDS.3186

36. isoheptadecanoyl-phosphatidate cytidylyltransferase (rxn10220_c0), EC 2.7.7.41
   CTP + 1,2-diisoheptadecanoyl-sn-glycerol 3-phosphate ⇌ PPi + H+ + CDP-1,2-diisoheptadecanoylglycerol  (cytosol_0)
   Genes: TBE6-bin-02.genome.CDS.4966

37. isoheptadecanoyl-CDPdiacylglycerol:sn-glycerol-3-phosphate 3-phosphatidyltransferase (rxn10259_c0), EC 2.7.8.5
   Glycerol-3-phosphate + CDP-1,2-diisoheptadecanoylglycerol ⇌ CMP + Diisoheptadecanoylphosphatidylglycerophosphate  (cytosol_0)
   Genes: TBE6-bin-02.genome.CDS.5972 or TBE6-bin-02.genome.CDS.5971

38. 3-methylbutanoyl-CoA:[acyl-carrier-protein] transferase (rxn05383_c0), EC 2.3.1.0
   Isovaleryl-CoA + ACP ⇌ CoA + H+ + isovaleryl-ACP  (cytosol_0)
   Genes: TBE6-bin-02.genome.CDS.3279

39. 3-methylbutanoyl-ACP:malonyl-[acyl-carrier-protein] C-acyltransferase (decarboxylating) (rxn05384_c0), EC 2.3.1.0
   Malonyl-acyl-carrierprotein- + isovaleryl-ACP → CO2 + ACP + 5-methyl-3-oxo-hexanoyl-ACP  (cytosol_0)
   Genes: (TBE6-bin-02.genome.CDS.5835 or TBE6-bin-02.genome.CDS.4018 or TBE6-bin-02.genome.CDS.4529) and (TBE6-bin-02.genome.CDS.3277 or TBE6-bin-02.genome.CDS.3673)

40. GramNegativeBiomass auto biomass (biomass0)
   40.1102 ATP + 0.00309647 NADP + 0.00309647 Cl- + 0.010648 Diisoheptadecanoylphosphatidylethanolamine + 0.00309647 K+ + 0.0160207 dCTP + 0.010648 Stearoylcardiolipin (B. subtilis) + RNA transcription + 0.010648 Diisoheptadecanoylphosphatidylglycerol + 0.00309647 TPP + 0.0250106 Peptidoglycan polymer (n subunits) + 0.010648 Anteisoheptadecanoylcardiolipin (B. subtilis) + 35.5403 H2O + 0.0792636 L-Histidine + 0.179456 L-Serine + 0.200831 L-Asparagine + DNA replication + 0.00309647 Calomide + 0.00309647 fe3 + 0.200831 L-Aspartate + 0.0160207 dGTP + 0.00309647 Riboflavin + 0.246697 L-Arginine + 0.285438 L-Lysine + 0.00309647 Mn2+ + 0.0908319 UTP + 0.219088 L-Glutamine + 0.00309647 Tetrahydrofolate + 0.00309647 ACP + 0.0472019 L-Tryptophan + 0.00309647 Ca2+ + 0.375389 L-Leucine + 0.0160207 dATP + 0.135407 GTP + 0.010648 phosphatidylethanolamine dioctadecanoyl + 0.0761465 L-Cysteine + 0.211073 L-Threonine + 0.00309647 CoA + 0.352233 L-Valine + 0.00309647 Mg + 0.00309647 Spermidine + 0.241799 L-Isoleucine + 0.427934 L-Alanine + 0.010648 Dianteisoheptadecanoylphosphatidylglycerol + 0.00309647 Sulfate + 0.00309647 Ubiquinone-8 + 0.00309647 Putrescine + 0.00309647 Menaquinone 8 + 0.120677 L-Tyrosine + 0.0841036 CTP + 0.50987 Glycine + 0.0250106 core oligosaccharide lipid A + 0.0250106 Bactoprenyl diphosphate + 0.0160207 TTP + Protein biosynthesis + 0.00309647 Pyridoxal phosphate + 0.00309647 Cu2+ + 0.00309647 Heme + 0.00309647 FAD + 0.00309647 GSH + 0.010648 Dianteisoheptadecanoylphosphatidylethanolamine + 0.010648 Isoheptadecanoylcardiolipin (B. subtilis) + 0.219088 L-Glutamate + 0.154519 L-Phenylalanine + 0.00309647 2-Demethylmenaquinone 8 + 0.00309647 10-Formyltetrahydrofolate + 0.010648 Phosphatidylglycerol dioctadecanoyl + 0.00309647 5-Methyltetrahydrofolate + 0.00309647 Siroheme + 0.00309647 Fe2+ + 0.00309647 Zn2+ + 0.00309647 Co2+ + 0.00309647 NAD + 0.00309647 S-Adenosyl-L-methionine + 0.184355 L-Proline + 0.127801 L-Methionine → Biomass + 0.00309647 apo-ACP + 40 H+ + 39.9969 Phosphate + 0.00309647 Cobinamide + 0.0250106 Peptidoglycan polymer (n-1 subunits) + 0.484601 PPi + 0.00309647 Dimethylbenzimidazole + 40 ADP  (cytosol_0)

41. Peptidoglycan subunit synthesis (rxn10199_c0)
   Undecaprenyl-diphospho-N-acetylmuramoyl--N-acetylglucosamine-L-ala-D-glu-meso-2-6-diaminopimeloyl-D-ala-D-ala + Peptidoglycan polymer (n-1 subunits) ⇌ Bactoprenyl diphosphate + Peptidoglycan polymer (n subunits)  (cytosol_0)
   Genes: TBE6-bin-02.genome.CDS.4514 or TBE6-bin-02.genome.CDS.5444 or TBE6-bin-02.genome.CDS.3633

42. 5-methyl-3-oxo-hexanoyl-ACP:NADP+ oxidoreductase (rxn05385_c0), EC 1.1.1.0
   NADPH + H+ + 5-methyl-3-oxo-hexanoyl-ACP ⇌ NADP + 5-methyl-3-hydroxy-hexanoyl-ACP  (cytosol_0)
   Genes: TBE6-bin-02.genome.CDS.4210 or TBE6-bin-02.genome.CDS.3546 or TBE6-bin-02.genome.CDS.3760 or TBE6-bin-02.genome.CDS.6087 or TBE6-bin-02.genome.CDS.6008 or TBE6-bin-02.genome.CDS.5785 or TBE6-bin-02.genome.CDS.3340 or TBE6-bin-02.genome.CDS.3278

43. 4-methyl-3-oxo-pentanoyl-ACP:NADP+ oxidoreductase (rxn05410_c0), EC 1.1.1.0
   NADPH + H+ + 4-methyl-3-oxo-pentanoyl-ACP ⇌ NADP + 4-methyl-3-hydroxy-pentanoyl-ACP  (cytosol_0)
   Genes: TBE6-bin-02.genome.CDS.4210 or TBE6-bin-02.genome.CDS.3760 or TBE6-bin-02.genome.CDS.3546 or TBE6-bin-02.genome.CDS.5785 or TBE6-bin-02.genome.CDS.6008 or TBE6-bin-02.genome.CDS.6087 or TBE6-bin-02.genome.CDS.3340 or TBE6-bin-02.genome.CDS.3278

44. 4-methyl-3-oxo-hexanoyl-ACP:NADP+ oxidoreductase (rxn05360_c0), EC 1.1.1.0
   NADPH + H+ + 4-methyl-3-oxo-hexanoyl-ACP ⇌ NADP + 4-methyl-3-hydroxy-hexanoyl-ACP  (cytosol_0)
   Genes: TBE6-bin-02.genome.CDS.3546 or TBE6-bin-02.genome.CDS.4210 or TBE6-bin-02.genome.CDS.3760 or TBE6-bin-02.genome.CDS.6087 or TBE6-bin-02.genome.CDS.5785 or TBE6-bin-02.genome.CDS.6008 or TBE6-bin-02.genome.CDS.3340 or TBE6-bin-02.genome.CDS.3278

45. citrate hydroxymutase (rxn00973_c0), EC 4.2.1.3
   Citrate ⇌ Isocitrate  (cytosol_0)
   Genes: TBE6-bin-02.genome.CDS.4494

46. DNA replication (rxn13783_c0)
   → DNA replication  (cytosol_0)
   Genes: (TBE6-bin-02.genome.CDS.3163) and (TBE6-bin-02.genome.CDS.4633) and (TBE6-bin-02.genome.CDS.4175) and (TBE6-bin-02.genome.CDS.4667 or TBE6-bin-02.genome.CDS.4666) and (TBE6-bin-02.genome.CDS.3102) and (TBE6-bin-02.genome.CDS.3185) and (TBE6-bin-02.genome.CDS.3872) and (TBE6-bin-02.genome.CDS.5200 or TBE6-bin-02.genome.CDS.5747) and (TBE6-bin-02.genome.CDS.3175) and (TBE6-bin-02.genome.CDS.5473) and (TBE6-bin-02.genome.CDS.5139) and (TBE6-bin-02.genome.CDS.4176) and (TBE6-bin-02.genome.CDS.4177) and (TBE6-bin-02.genome.CDS.3545 or TBE6-bin-02.genome.CDS.5536) and (TBE6-bin-02.genome.CDS.4174) and (TBE6-bin-02.genome.CDS.193 or TBE6-bin-02.genome.CDS.5794) and (TBE6-bin-02.genome.CDS.5138) and (TBE6-bin-02.genome.CDS.4656)

47. 7-methyl-octanoyl-ACP:malonyl-[acyl-carrier-protein] C-acyltransferase (decarboxylating) (rxn05392_c0), EC 2.3.1.0
   Malonyl-acyl-carrierprotein- + 7-methyl-octanoyl-ACP → CO2 + ACP + 9-methyl-3-oxo-decanoyl-ACP  (cytosol_0)
   Genes: (TBE6-bin-02.genome.CDS.3673 or TBE6-bin-02.genome.CDS.3277) and (TBE6-bin-02.genome.CDS.4529 or TBE6-bin-02.genome.CDS.4018 or TBE6-bin-02.genome.CDS.5835)

48. 9-methyl-3-oxo-decanoyl-ACP:NADP+ oxidoreductase (rxn05393_c0), EC 1.1.1.0
   NADPH + H+ + 9-methyl-3-oxo-decanoyl-ACP ⇌ NADP + 9-methyl-3-hydroxy-decanoyl-ACP  (cytosol_0)
   Genes: TBE6-bin-02.genome.CDS.3340 or TBE6-bin-02.genome.CDS.3278 or TBE6-bin-02.genome.CDS.3546 or TBE6-bin-02.genome.CDS.4210 or TBE6-bin-02.genome.CDS.3760 or TBE6-bin-02.genome.CDS.6008 or TBE6-bin-02.genome.CDS.5785 or TBE6-bin-02.genome.CDS.6087

49. aminopeptidase (rxn12637_c0), EC 3.4.13.18
   H2O + gly-asp-L ⇌ Glycine + L-Aspartate  (cytosol_0)
   Genes: ((TBE6-bin-02.genome.CDS.5823)) or ((TBE6-bin-02.genome.CDS.4941 or TBE6-bin-02.genome.CDS.4942))

50. Gly-Phe aminopeptidase (rxn12846_c0), EC 3.4.11.2
   H2O + Gly-Phe ⇌ Glycine + L-Phenylalanine  (cytosol_0)
   Genes: ((TBE6-bin-02.genome.CDS.5823)) or ((TBE6-bin-02.genome.CDS.4941 or TBE6-bin-02.genome.CDS.4942))

51. aminopeptidase (rxn12641_c0), EC 3.4.13.18
   H2O + L-alanylglycine ⇌ Glycine + L-Alanine  (cytosol_0)
   Genes: ((TBE6-bin-02.genome.CDS.5823)) or ((TBE6-bin-02.genome.CDS.4942 or TBE6-bin-02.genome.CDS.4941))

52. Gly-Try aminopeptidase (rxn12847_c0), EC 3.4.11.2
   H2O + Gly-Tyr ⇌ Glycine + L-Tyrosine  (cytosol_0)
   Genes: ((TBE6-bin-02.genome.CDS.5823)) or ((TBE6-bin-02.genome.CDS.4942 or TBE6-bin-02.genome.CDS.4941))

53. aminopeptidase (rxn12646_c0), EC 3.4.13.18
   H2O + Gly-Gln ⇌ Glycine + L-Glutamine  (cytosol_0)
   Genes: ((TBE6-bin-02.genome.CDS.5823)) or ((TBE6-bin-02.genome.CDS.4942 or TBE6-bin-02.genome.CDS.4941))

54. Gly-Cys aminopeptidase (rxn12844_c0), EC 3.4.11.2
   H2O + Gly-Cys ⇌ Glycine + L-Cysteine  (cytosol_0)
   Genes: ((TBE6-bin-02.genome.CDS.5823)) or ((TBE6-bin-02.genome.CDS.4941 or TBE6-bin-02.genome.CDS.4942))

55. methionyl aminopeptidase (rxn12634_c0)
   H2O + gly-glu-L ⇌ L-Glutamate + Glycine  (cytosol_0)
   Genes: ((TBE6-bin-02.genome.CDS.5823)) or ((TBE6-bin-02.genome.CDS.4942 or TBE6-bin-02.genome.CDS.4941))

56. 10-Formyltetrahydrofolate:L-glutamate ligase (ADP-forming) (rxn01210_c0), EC 6.3.2.12, 6.3.2.17
   ATP + L-Glutamate + 10-Formyltetrahydrofolate → ADP + Phosphate + H+ + 10-Formyl-THF-L-glutamate  (cytosol_0)
   Genes: (TBE6-bin-02.genome.CDS.4148) and (TBE6-bin-02.genome.CDS.4148)

57. methionyl aminopeptidase (rxn12640_c0)
   H2O + ala-L-glu-L ⇌ L-Glutamate + L-Alanine  (cytosol_0)
   Genes: ((TBE6-bin-02.genome.CDS.5823)) or ((TBE6-bin-02.genome.CDS.4941 or TBE6-bin-02.genome.CDS.4942))

58. 4-Hydroxy-L-glutamate:2-oxoglutarate aminotransferase (rxn02339_c0), EC 2.6.1.23
   2-Oxoglutarate + 4-Hydroxy-L-glutamate ⇌ L-Glutamate + 4-Hydroxy-2-oxoglutarate  (cytosol_0)
   Genes: TBE6-bin-02.genome.CDS.3303 or TBE6-bin-02.genome.CDS.5278 or TBE6-bin-02.genome.CDS.2208 or TBE6-bin-02.genome.CDS.4221 or TBE6-bin-02.genome.CDS.5395 or TBE6-bin-02.genome.CDS.3579

59. gamma glutamyltranspeptidase family protein (rxn02792_c0), EC 2.3.2.2
   L-Glutamate + H+ + L-3-Cyanoalanine → H2O + CO2 + gamma-Glutamyl-3-aminopropiononitrile  (cytosol_0)
   Genes: TBE6-bin-02.genome.CDS.6005 or TBE6-bin-02.genome.CDS.4267

60. ATP:L-glutamate 1-phosphotransferase (rxn00181_c0), EC 2.7.2.13
   ATP + L-Glutamate + H+ ⇌ ADP + L-Glutamyl 1-phosphate  (cytosol_0)
   Genes: TBE6-bin-02.genome.CDS.5830

61. methionyl aminopeptidase (rxn12644_c0)
   H2O + ala-L-Thr-L ⇌ L-Alanine + L-Threonine  (cytosol_0)
   Genes: ((TBE6-bin-02.genome.CDS.5823)) or ((TBE6-bin-02.genome.CDS.4942 or TBE6-bin-02.genome.CDS.4941))

62. aminopeptidase (rxn12639_c0), EC 3.4.13.18
   H2O + Ala-Gln ⇌ L-Alanine + L-Glutamine  (cytosol_0)
   Genes: ((TBE6-bin-02.genome.CDS.5823)) or ((TBE6-bin-02.genome.CDS.4941 or TBE6-bin-02.genome.CDS.4942))

63. aminopeptidase (rxn12633_c0), EC 3.4.13.18
   H2O + ala-L-asp-L ⇌ L-Alanine + L-Aspartate  (cytosol_0)
   Genes: ((TBE6-bin-02.genome.CDS.5823)) or ((TBE6-bin-02.genome.CDS.4942 or TBE6-bin-02.genome.CDS.4941))

64. aminopeptidase (rxn12642_c0), EC 3.4.13.18
   H2O + Ala-His ⇌ L-Alanine + L-Histidine  (cytosol_0)
   Genes: ((TBE6-bin-02.genome.CDS.5823)) or ((TBE6-bin-02.genome.CDS.4941 or TBE6-bin-02.genome.CDS.4942))

65. methionyl aminopeptidase (rxn12636_c0)
   H2O + H+ + met-L-ala-L ⇌ L-Alanine + L-Methionine  (cytosol_0)
   Genes: ((TBE6-bin-02.genome.CDS.5823)) or ((TBE6-bin-02.genome.CDS.4941 or TBE6-bin-02.genome.CDS.4942))

66. aminopeptidase (rxn12635_c0), EC 3.4.13.18
   H2O + Gly-Met ⇌ Glycine + L-Methionine  (cytosol_0)
   Genes: ((TBE6-bin-02.genome.CDS.5823)) or ((TBE6-bin-02.genome.CDS.4941 or TBE6-bin-02.genome.CDS.4942))

67. Gly-Leu aminopeptidase (rxn12845_c0), EC 3.4.11.2
   H2O + Gly-Leu ⇌ Glycine + L-Leucine  (cytosol_0)
   Genes: ((TBE6-bin-02.genome.CDS.5823)) or ((TBE6-bin-02.genome.CDS.4942 or TBE6-bin-02.genome.CDS.4941))

68. Glycodeoxycholate amidohydrolase (rxn03094_c0), EC 3.5.1.24
   H2O + Glycodeoxycholate ⇌ Glycine + Deoxycholate  (cytosol_0)
   Genes: TBE6-bin-02.genome.CDS.5677 or TBE6-bin-02.genome.CDS.3294 or TBE6-bin-02.genome.CDS.4110

69. methionyl aminopeptidase (rxn12645_c0)
   H2O + gly-asn-L ⇌ Glycine + L-Asparagine  (cytosol_0)
   Genes: ((TBE6-bin-02.genome.CDS.5823)) or ((TBE6-bin-02.genome.CDS.4941 or TBE6-bin-02.genome.CDS.4942))

70. Taurodeoxycholate amidohydrolase (rxn03095_c0), EC 3.5.1.24
   H2O + Taurodeoxycholate ⇌ Taurine + Deoxycholate  (cytosol_0)
   Genes: TBE6-bin-02.genome.CDS.4110 or TBE6-bin-02.genome.CDS.5677 or TBE6-bin-02.genome.CDS.3294

71. L-Histidinol:NAD+ oxidoreductase (rxn00859_c0), EC 1.1.1.23
   H2O + 2 NAD + L-Histidinol ⇌ 2 NADH + 3 H+ + L-Histidine  (cytosol_0)
   Genes: TBE6-bin-02.genome.CDS.4147

72. thiazole phosphate synthesis (rxn09310_c0)
   ATP + L-Tyrosine + L-Cysteine + 1-deoxy-D-xylulose5-phosphate → H2O + CO2 + PPi + AMP + L-Alanine + 2 H+ + 4-Methyl-5--2-phosphoethyl-thiazole + 4-Hydroxy-benzylalcohol  (cytosol_0)
   Genes: TBE6-bin-02.genome.CDS.5108

73. O-Succinyl-L-homoserine succinate-lyase (adding cysteine) (rxn01816_c0), EC 2.5.1.48
   Succinate + H+ + Cystathionine ⇌ L-Cysteine + O-Succinyl-L-homoserine  (cytosol_0)
   Genes: TBE6-bin-02.genome.CDS.5042

74. ATP:guanidinoethyyl-methyl-phosphate phosphotransferase (rxn03046_c0), EC 2.7.3.7
   ATP + Guanidinoethyl methyl phosphate ⇌ ADP + H+ + N'-Phosphoguanidinoethyl methyl phosphate  (cytosol_0)
   Genes: TBE6-bin-02.genome.CDS.3461

75. Sulfate adenyltransferase (rxn09240_c0)
   H2O + ATP + GTP + Sulfate ⇌ Phosphate + PPi + GDP + H+ + APS  (cytosol_0)
   Genes: TBE6-bin-02.genome.CDS.5048

76. AMP sulfite thioredoxin disulfide oxidoreductaseadenosine 5 phosphosulfate forming (rxn05256_c0), EC 1.8.4.10
   APS + trdrd → AMP + H+ + Sulfite + trdox  (cytosol_0)
   Genes: (TBE6-bin-02.genome.CDS.5049) and (TBE6-bin-02.genome.CDS.5049)

77. peptide-methionine:thioredoxin-disulfide S-oxidoreductase (rxn07438_c0), EC 1.8.4.12
   H2O + trdox + Peptide-L-methionine ⇌ trdrd + Peptide-L-methionine (R)-S-oxide  (cytosol_0)
   Genes: TBE6-bin-02.genome.CDS.4190

78. O3 acetyl L serine thiosulfate 2 amino 2 carboxyethyltransferase reducing L cysteine forming (rxn05733_c0), EC 2.5.1.47, 2.5.1.49
   H2S2O3 + O-Acetyl-L-serine + trdrd → Acetate + H+ + Sulfite + L-Cysteine + trdox  (cytosol_0)
   Genes: TBE6-bin-02.genome.CDS.1613 or TBE6-bin-02.genome.CDS.4683 or TBE6-bin-02.genome.CDS.5045

79. O3-Acetyl-L-serine acetate-lyase (adding 3,4-dihydroxypyridin-1-yl) (rxn02862_c0), EC 2.5.1.52
   O-Acetyl-L-serine + 3,4-Dihydroxypyridine ⇌ Acetate + 2 H+ + 3-(3,4-Dihydroxypyridin-1-yl)-L-alanine  (cytosol_0)
   Genes: TBE6-bin-02.genome.CDS.1787

80. hydrogen peroxide reductase (thioredoxin) (rxn09296_c0), EC 1.11.1.-
   H2O2 + trdrd → 2 H2O + trdox  (cytosol_0)
   Genes: TBE6-bin-02.genome.CDS.3564

81. 6-methyl-octanoyl-ACP:malonyl-[acyl-carrier-protein] C-acyltransferase (decarboxylating) (rxn05367_c0), EC 2.3.1.0
   Malonyl-acyl-carrierprotein- + 6-methyl-octanoyl-ACP → CO2 + ACP + 8-methyl-3-oxo-decanoyl-ACP  (cytosol_0)
   Genes: (TBE6-bin-02.genome.CDS.4529 or TBE6-bin-02.genome.CDS.5835 or TBE6-bin-02.genome.CDS.4018) and (TBE6-bin-02.genome.CDS.3277 or TBE6-bin-02.genome.CDS.3673)

82. 8-methyl-3-oxo-decanoyl-ACP:NADP+ oxidoreductase (rxn05368_c0), EC 1.1.1.0
   NADPH + H+ + 8-methyl-3-oxo-decanoyl-ACP ⇌ NADP + 8-methyl-3-hydroxy-decanoyl-ACP  (cytosol_0)
   Genes: TBE6-bin-02.genome.CDS.4210 or TBE6-bin-02.genome.CDS.3760 or TBE6-bin-02.genome.CDS.3546 or TBE6-bin-02.genome.CDS.6008 or TBE6-bin-02.genome.CDS.5785 or TBE6-bin-02.genome.CDS.6087 or TBE6-bin-02.genome.CDS.3340 or TBE6-bin-02.genome.CDS.3278

83. ATP:D-ribose-5-phosphate 1-phosphotransferase (rxn00771_c0), EC 2.7.1.18
   ATP + H+ + ribose-5-phosphate ⇌ ADP + Ribose 1,5-bisphosphate  (cytosol_0)
   Genes: TBE6-bin-02.genome.CDS.6138

84. 13-methyl-tetra-decanoyl-ACP:malonyl-[acyl-carrier-protein] C-acyltransferase (decarboxylating) (rxn05404_c0), EC 2.3.1.0
   Malonyl-acyl-carrierprotein- + 13-methyl-tetra-decanoyl-ACP → CO2 + ACP + 15-methyl-3-oxo-hexa-decanoyl-ACP  (cytosol_0)
   Genes: (TBE6-bin-02.genome.CDS.3277 or TBE6-bin-02.genome.CDS.3673) and (TBE6-bin-02.genome.CDS.5835 or TBE6-bin-02.genome.CDS.4018 or TBE6-bin-02.genome.CDS.4529)

85. 15-methyl-3-oxo-hexa-decanoyl-ACP:NADP+ oxidoreductase (rxn05405_c0), EC 1.1.1.0
   NADPH + H+ + 15-methyl-3-oxo-hexa-decanoyl-ACP ⇌ NADP + 15-methyl-3-hydroxy-hexa-decanoyl-ACP  (cytosol_0)
   Genes: TBE6-bin-02.genome.CDS.3760 or TBE6-bin-02.genome.CDS.3546 or TBE6-bin-02.genome.CDS.4210 or TBE6-bin-02.genome.CDS.6087 or TBE6-bin-02.genome.CDS.6008 or TBE6-bin-02.genome.CDS.5785 or TBE6-bin-02.genome.CDS.3340 or TBE6-bin-02.genome.CDS.3278

86. 1-tetradecanoyl-sn-glycerol 3-phosphate O-acyltransferase (n-C14:0) (rxn08084_c0), EC 2.3.1.51
   H+ + Myristoyl-ACP + 1-tetradecanoyl-sn-glycerol 3-phosphate → ACP + 1,2-ditetradecanoyl-sn-glycerol 3-phosphate  (cytosol_0)
   Genes: TBE6-bin-02.genome.CDS.5752 or TBE6-bin-02.genome.CDS.3764 or TBE6-bin-02.genome.CDS.3186

87. 11-methyl-dodecanoyl-ACP:malonyl-[acyl-carrier-protein] C-acyltransferase (decarboxylating) (rxn05400_c0), EC 2.3.1.0
   Malonyl-acyl-carrierprotein- + 11-methyl-dodecanoyl-ACP → CO2 + ACP + 13-methyl-3-oxo-tetra-decanoyl-ACP  (cytosol_0)
   Genes: (TBE6-bin-02.genome.CDS.4018 or TBE6-bin-02.genome.CDS.5835 or TBE6-bin-02.genome.CDS.4529) and (TBE6-bin-02.genome.CDS.3673 or TBE6-bin-02.genome.CDS.3277)

88. 13-methyl-3-oxo-tetra-decanoyl-ACP:NADP+ oxidoreductase (rxn05401_c0), EC 1.1.1.0
   NADPH + H+ + 13-methyl-3-oxo-tetra-decanoyl-ACP ⇌ NADP + 13-methyl-3-hydroxy-tetra-decanoyl-ACP  (cytosol_0)
   Genes: TBE6-bin-02.genome.CDS.3546 or TBE6-bin-02.genome.CDS.4210 or TBE6-bin-02.genome.CDS.3760 or TBE6-bin-02.genome.CDS.6008 or TBE6-bin-02.genome.CDS.5785 or TBE6-bin-02.genome.CDS.6087 or TBE6-bin-02.genome.CDS.3340 or TBE6-bin-02.genome.CDS.3278

89. Lactose galactohydrolase (rxn00816_c0), EC 3.2.1.108, 3.2.1.23
   H2O + LACT ⇌ D-Glucose + Galactose  (cytosol_0)
   Genes: ((TBE6-bin-02.genome.CDS.5421 or TBE6-bin-02.genome.CDS.4561)) or ((TBE6-bin-02.genome.CDS.4561 or TBE6-bin-02.genome.CDS.5421))

90. Maltodextrin glucosidase (maltopentaose) (rxn08934_c0)
   H2O + Maltopentaose ⇌ D-Glucose + Maltotetraose  (cytosol_0)
   Genes: TBE6-bin-02.genome.CDS.4105

91. Maltodextrin glucosidase (maltohexaose) (rxn08935_c0)
   H2O + Maltohexaose ⇌ D-Glucose + Maltopentaose  (cytosol_0)
   Genes: TBE6-bin-02.genome.CDS.4105

92. Maltodextrin glucosidase (maltotetraose) (rxn08933_c0)
   H2O + Maltotetraose ⇌ D-Glucose + Amylotriose  (cytosol_0)
   Genes: TBE6-bin-02.genome.CDS.4105

93. D glucose aldose ketose isomerase (rxn00223_c0), EC 5.3.1.5
   D-Glucose ⇌ D-Fructose  (cytosol_0)
   Genes: ((TBE6-bin-02.genome.CDS.3249)) or ((TBE6-bin-02.genome.CDS.5857))

94. ATP:D-fructose 6-phosphotransferase (rxn00547_c0), EC 2.7.1.1, 2.7.1.4
   ATP + D-Fructose ⇌ ADP + H+ + D-fructose-6-phosphate  (cytosol_0)
   Genes: TBE6-bin-02.genome.CDS.4495

95. D mannose 6 phosphate aldose ketose isomerase (rxn00559_c0), EC 5.3.1.8
   D-mannose-6-phosphate ⇌ D-fructose-6-phosphate  (cytosol_0)
   Genes: TBE6-bin-02.genome.CDS.4644 or TBE6-bin-02.genome.CDS.3308

96. diphosphate D fructose 6 phosphate 1 phosphotransferase (rxn00551_c0), EC 2.7.1.90
   PPi + D-fructose-6-phosphate ⇌ Phosphate + H+ + D-fructose-1,6-bisphosphate  (cytosol_0)
   Genes: TBE6-bin-02.genome.CDS.4910

97. D glucose 6 phosphate aldose ketose isomerase (rxn00558_c0), EC 5.3.1.9
   D-glucose-6-phosphate ⇌ D-fructose-6-phosphate  (cytosol_0)
   Genes: TBE6-bin-02.genome.CDS.5857

98. Maltodextrin glucosidase (maltoheptaose) (rxn08936_c0)
   H2O + Maltoheptaose ⇌ D-Glucose + Maltohexaose  (cytosol_0)
   Genes: TBE6-bin-02.genome.CDS.4105

99. beta-glucosidase (methyl-alpha-D-glucoside) (rxn09978_c0), EC 3.2.1.21
   H2O + alpha-Methyl-D-glucoside ⇌ D-Glucose + Methanol  (cytosol_0)
   Genes: TBE6-bin-02.genome.CDS.3877 or TBE6-bin-02.genome.CDS.4473

100. beta-glucosidase (rxn09979_c0), EC 3.2.1.21
   H2O + beta-Methylglucoside ⇌ D-Glucose + Methanol  (cytosol_0)
   Genes: TBE6-bin-02.genome.CDS.3877 or TBE6-bin-02.genome.CDS.4473

101. Cyanoglycoside glucohydrolase (rxn06823_c0), EC 3.2.1.21
   H2O + Cyanoglycoside ⇌ D-Glucose + Cyanohydrin  (cytosol_0)
   Genes: TBE6-bin-02.genome.CDS.5393

102. Amylomaltase (maltohexaose) (rxn08129_c0), EC 2.4.1.25
   Maltose + Maltohexaose ⇌ D-Glucose + Maltoheptaose  (cytosol_0)
   Genes: TBE6-bin-02.genome.CDS.3453 or TBE6-bin-02.genome.CDS.4466

103. methanol hydrogen peroxide oxidoreductase (rxn00427_c0), EC 1.11.1.21, 1.11.1.6, 1.11.1.7
   H2O2 + Methanol ⇌ 2 H2O + Formaldehyde  (cytosol_0)
   Genes: TBE6-bin-02.genome.CDS.5634 or TBE6-bin-02.genome.CDS.5006

104. formaldehyde:NAD+ oxidoreductase (mycothiol-formylating) (rxn03618_c0), EC 1.2.1.-, 1.2.1.66
   NAD + Formaldehyde + Mycothiol ⇌ NADH + H+ + S-Formylmycothiol  (cytosol_0)
   Genes: TBE6-bin-02.genome.CDS.5734

105. 2 dehydropantoate formaldehyde lyase 3 methyl 2 oxobutanoate forming (rxn00905_c0), EC 2.1.2.11, 4.1.2.12
   2-Dehydropantoate ⇌ Formaldehyde + 3-Methyl-2-oxobutanoate  (cytosol_0)
   Genes: TBE6-bin-02.genome.CDS.3732 or TBE6-bin-02.genome.CDS.3731 or TBE6-bin-02.genome.CDS.660

106. Gal beta1 3GalNAc beta1 4Gal beta1 4Glc beta1 1Cer galactohydrolase (rxn03462_c0), EC 3.2.1.23
   H2O + GA1 ⇌ Galactose + GA2  (cytosol_0)
   Genes: TBE6-bin-02.genome.CDS.4561 or TBE6-bin-02.genome.CDS.5421

107. rxn06752 (rxn06752_c0), EC 3.2.1.18
   H2O + GM2 ⇌ Neu5Ac + GA2  (cytosol_0)
   Genes: TBE6-bin-02.genome.CDS.3877 or TBE6-bin-02.genome.CDS.4473

108. rxn06394 (rxn06394_c0), EC 3.2.1.18
   Neu5Ac + LacCer ⇌ H2O + GM3  (cytosol_0)
   Genes: TBE6-bin-02.genome.CDS.4473 or TBE6-bin-02.genome.CDS.3877

109. rxn03467 (rxn03467_c0), EC 3.2.1.18
   H2O + GT1b ⇌ Neu5Ac + GD1b  (cytosol_0)
   Genes: TBE6-bin-02.genome.CDS.4473 or TBE6-bin-02.genome.CDS.3877

110. rxn06760 (rxn06760_c0), EC 3.2.1.18
   Neu5Ac + GM1 ⇌ H2O + GD1a  (cytosol_0)
   Genes: TBE6-bin-02.genome.CDS.4473 or TBE6-bin-02.genome.CDS.3877

111. Acylneuraminyl hydrolase (rxn03465_c0), EC 3.2.1.18
   Neu5Ac + GT1b ⇌ H2O + GQ1  (cytosol_0)
   Genes: TBE6-bin-02.genome.CDS.4473 or TBE6-bin-02.genome.CDS.3877

112. S Adenosyl L methionine tRNA uridine 3 3 amino 3 carboxypropyltransferase (rxn06297_c0), EC 2.5.1.25
   S-Adenosyl-L-methionine + tRNA uridine ⇌ 2 H+ + 5-Methylthioadenosine + tRNA 3-(3-amino-3-carboxypropyl)-uridine  (cytosol_0)
   Genes: TBE6-bin-02.genome.CDS.4580